One subsystem of Path2Models BMID000000141348, a genome-scale metabolic model of Stenotrophomonas maltophilia (strain K279a): 25 reactions and 41 genes.
The model assigns no subsystems; reactions are grouped by the KEGG pathway of their KEGG reaction, so a group may be only a fragment of its pathway. Arrows are two-way because the pipeline did not curate directions.

1. R05118, EC 3.1.1.75
   (R)-3-[(R)-3-hydroxybutanoyloxy]butanoate + Poly[(R)-3-hydroxybutanoate]x <=> H2O + poly(3-hydroxybutyrate)  (intracellular)
   Genes: Smlt1486

2. R04254, EC 2.3.1.-
   CoA + poly(3-hydroxybutyrate) <=> (R)-3-hydroxybutanoyl-CoA(4-)  (intracellular)
   Genes: Smlt2964

3. (S)-3-Hydroxybutanoyl-CoA 3-epimerase, EC 5.1.2.3
   (R)-3-hydroxybutanoyl-CoA(4-) <=> (S)-3-hydroxybutanoyl-CoA(4-)  (intracellular)
   Genes: Smlt3556

4. (S)-3-Hydroxybutanoyl-CoA:NAD+ oxidoreductase, EC 1.1.1.157, 1.1.1.211, 1.1.1.35
   H(+) + NADH(2-) + acetoacetyl-CoA(4-) <=> (S)-3-hydroxybutanoyl-CoA(4-) + NAD(+)  (intracellular)
   Genes: Smlt2052 or Smlt3556

5. (S)-3-Hydroxybutanoyl-CoA hydro-lyase, EC 4.2.1.-, 4.2.1.116, 4.2.1.17, 4.2.1.55
   H2O + crotonoyl-CoA(4-) <=> (S)-3-hydroxybutanoyl-CoA(4-)  (intracellular)
   Genes: Smlt3556 or Smlt1558 or MetaCyc_GJE8_251_MONOMER or MetaCyc_GJE8_252_MONOMER or MetaCyc_GJE8_2148_MONOMER or MetaCyc_GJE8_2173_MONOMER

6. (S)-3-Hydroxybutanoyl-CoA:NADP+ oxidoreductase, EC 1.1.1.157, 1.1.1.35
   H(+) + acetoacetyl-CoA(4-) + NADPH <=> (S)-3-hydroxybutanoyl-CoA(4-) + NADP(+)  (intracellular)
   Genes: Smlt2052 or Smlt3556

7. Succinate-semialdehyde:NADP+ oxidoreductase, EC 1.2.1.16, 1.2.1.79
   2 H(+) + succinate(2-) + NADPH <=> 4-oxobutanoate + H2O + NADP(+)  (intracellular)
   Genes: Smlt1587

8. (R)-3-Hydroxybutanoyl-CoA:NADP+ oxidoreductase, EC 1.1.1.36
   H(+) + acetoacetyl-CoA(4-) + NADPH <=> (R)-3-hydroxybutanoyl-CoA(4-) + NADP(+)  (intracellular)
   Genes: Smlt3325 or Smlt3952

9. (3R)-3-Hydroxybutanoyl-CoA hydro-lyase, EC 1.1.1.36, 4.2.1.55
   H2O + crotonoyl-CoA(4-) <=> (R)-3-hydroxybutanoyl-CoA(4-)  (intracellular)
   Genes: Smlt1558 or MetaCyc_GJE8_1514_MONOMER

10. R03545, EC 1.1.1.-
   H(+) + butanal + NADPH <=> butan-1-ol + NADP(+)  (intracellular)

11. R03544, EC 1.1.1.-
   H(+) + NADH(2-) + butanal <=> butan-1-ol + NAD(+)  (intracellular)

12. (R)-3-Hydroxybutanoate:NAD+ oxidoreductase, EC 1.1.1.30
   (R)-3-hydroxybutanoate + NAD(+) <=> H(+) + NADH(2-) + acetoacetate  (intracellular)
   Genes: Smlt2084

13. (S)-3-hydroxy-3-methylglutaryl-CoA acetoacetate-lyase (acetyl-CoA-forming), EC 4.1.3.4
   acetoacetate + acetyl-CoA(4-) <=> (3S)-3-hydroxy-3-methylglutaryl-CoA(5-)  (intracellular)
   Genes: Smlt2207 or MetaCyc_GJE8_2146_MONOMER

14. succinyl-CoA:acetoacetate CoA-transferase, EC 2.8.3.5
   acetoacetate + succinyl-CoA(5-) <=> acetoacetyl-CoA(4-) + succinate(2-)  (intracellular)
   Genes: Smlt0655 or Smlt0656

15. Acetyl-CoA:acetyl-CoA C-acetyltransferase, EC 2.3.1.16, 2.3.1.9
   CoA + acetoacetyl-CoA(4-) <=> 2 acetyl-CoA(4-)  (intracellular)
   Genes: Smlt0164 or Smlt3525

16. Acetyl-CoA:formate C-acetyltransferase, EC 1.97.1.4, 2.3.1.54
   CoA + pyruvate <=> acetyl-CoA(4-) + formate  (intracellular)
   Genes: Smlt0490 or Smlt1748 or Smlt3199 or Smlt4120 or Smlt4121 or Smlt4338 or Smlt4339 or Smlt4341

17. pyruvate:ferredoxin 2-oxidoreductase (CoA-acetylating), EC 1.2.7.-, 1.2.7.1
   H(+) + CO(2) + reduced ferredoxin + acetyl-CoA(4-) <=> CoA + oxidized ferredoxin + pyruvate  (intracellular)
   Genes: Smlt0490 or Smlt1748 or Smlt3199 or Smlt4120 or Smlt4121 or Smlt4338 or Smlt4339 or Smlt4341

18. pyruvate:pyruvate acetaldehydetransferase (decarboxylating), EC 2.2.1.6, 4.1.3.18
   H(+) + 2 pyruvate <=> CO(2) + 2-acetyllactate  (intracellular)
   Genes: Smlt2231 or Smlt3914 or Smlt3915 or MetaCyc_GJE8_3787_MONOMER or MetaCyc_GJE8_2169_MONOMER or MetaCyc_GJE8_3786_MONOMER

19. Glutaconyl-1-CoA carboxy-lyase, EC 1.3.8.6, 4.1.1.70
   H(+) + trans-glutaconyl-CoA <=> CO(2) + crotonoyl-CoA(4-)  (intracellular)
   Genes: MetaCyc_GJE8_189_MONOMER

20. Butanoyl-CoA:oxygen 2-oxidoreductase, EC 1.3.3.6, 1.3.8.1, 1.3.8.7, 1.3.99.-, 1.3.99.2, 1.3.99.3
   H(+) + crotonoyl-CoA(4-) + FADH2 <=> H(+) + butanoyl-CoA + FAD  (intracellular)
   Genes: Smlt3648

21. Butanoyl-CoA:(acceptor) 2,3-oxidoreductase, EC 1.3.1.44, 1.3.8.1, 1.3.99.2
   H(+) + NADH(2-) + crotonoyl-CoA(4-) <=> butanoyl-CoA + NAD(+)  (intracellular)
   Genes: Smlt3648

22. Butanoyl-CoA:acetate CoA-transferase, EC 2.8.3.8
   acetyl-CoA(4-) + butyrate <=> butanoyl-CoA + acetate  (intracellular)
   Genes: MetaCyc_GJE8_633_MONOMER

23. butanal:NADP+ oxidoreductase (CoA-acylating), EC 1.2.1.10, 1.2.1.57
   H(+) + butanoyl-CoA + NADPH <=> butanal + CoA + NADP(+)  (intracellular)

24. Succinate-semialdehyde:NAD+ oxidoreductase, EC 1.2.1.16, 1.2.1.24
   2 H(+) + NADH(2-) + succinate(2-) <=> 4-oxobutanoate + H2O + NAD(+)  (intracellular)
   Genes: Smlt1587

25. Succinate:ubiquinone oxidoreductase, EC 1.3.5.1
   succinate(2-) + Ubiquinone <=> Ubiquinol + fumarate(2-)  (intracellular)
   Genes: Smlt1796 or Smlt1797 or Smlt1798 or Smlt1799

Genes: Smlt3648, Smlt2052, Smlt3556, Smlt1558, MetaCyc_GJE8_251_MONOMER, MetaCyc_GJE8_252_MONOMER, MetaCyc_GJE8_2148_MONOMER, MetaCyc_GJE8_2173_MONOMER, Smlt0164, Smlt3525, Smlt2207, MetaCyc_GJE8_2146_MONOMER, Smlt2084, Smlt0655, Smlt0656, Smlt1587, Smlt2231, Smlt3914, Smlt3915, MetaCyc_GJE8_3787_MONOMER, MetaCyc_GJE8_2169_MONOMER, MetaCyc_GJE8_3786_MONOMER, Smlt3325, Smlt3952, MetaCyc_GJE8_1514_MONOMER, Smlt2964, Smlt1486, Smlt0490, Smlt1748, Smlt3199, Smlt4120, Smlt4121, Smlt4338, Smlt4339, Smlt4341, Smlt1796, Smlt1797, Smlt1798, Smlt1799, MetaCyc_GJE8_189_MONOMER, MetaCyc_GJE8_633_MONOMER

Subsystem: Butanoate metabolism